Gut microbiome atlas model msp_0036: Folate biosynthesis
Organism: Bacteroides eggerthii (metagenomic species pangenome msp_0036)
16 reactions.
The model file names no subsystems; reactions are grouped by the subsystem or pathway that their identifiers have in BiGG, VMH, KEGG or MetaCyc, so a group may be only a fragment of its pathway.

1. GTP 7,8-8,9-dihydrolase (rxn00302), EC 3.5.4.16
   H2O + GTP -> Formamidopyrimidine nucleoside triphosphate  (cytosol)

2. Formamidopyrimidine nucleoside triphosphate 7,8-8,9-dihydrolase (rxn03419), EC 3.5.4.16
   H2O + Formamidopyrimidine nucleoside triphosphate <-> Formate + H+ + 2,5-Diaminopyrimidine nucleoside triphosphate  (cytosol)

3. GTP 7,8-8,9-dihydrolase (rxn03421), EC 3.5.4.16, 6.-.-.-
   2,5-Diaminopyrimidine nucleoside triphosphate <-> 2,5-Diamino-6-(5'-triphosphoryl-3',4'-trihydroxy-2'-oxopentyl)- amino-4-oxopyrimidine  (cytosol)

4. 2-Amino-4-hydroxy-6-(erythro-1,2,3-trihydroxypropyl) (rxn03174), EC 3.5.4.16
   2,5-Diamino-6-(5'-triphosphoryl-3',4'-trihydroxy-2'-oxopentyl)- amino-4-oxopyrimidine -> H2O + 7,8-Dihydroneopterin 3'-triphosphate  (cytosol)

5. 2-Amino-4-hydroxy-6-(erythro-1,2,3-trihydroxypropyl) (rxn02986), EC 4.2.3.12
   7,8-Dihydroneopterin 3'-triphosphate <-> H+ + Triphosphate + 6-Pyruvoyltetrahydropterin  (cytosol)

6. 2-Amino-4-hydroxy-6-(erythro-1,2,3-trihydroxypropyl) (rxn03167), EC 3.1.3.1
   3 H2O + 7,8-Dihydroneopterin 3'-triphosphate -> 3 Phosphate + 3 H+ + Dihydroneopterin  (cytosol)

7. 2-Amino-4-hydroxy-6-(D-erythro-1,2,3-trihydroxypropyl)-7,8- (rxn02504), EC 4.1.2.25
   Dihydroneopterin <-> Glycolaldehyde + 6-hydroxymethyl dihydropterin  (cytosol)

8. 2-Amino-4-hydroxy-6-hydroxymethyl-7,8-dihydropteridine:4- (rxn02200), EC 2.5.1.15
   ABEE + 6-hydroxymethyl dihydropterin -> H2O + Dihydropteroate  (cytosol)

9. 7,8-dihydropteroate:L-glutamate ligase (ADP-forming) (rxn01603), EC 6.3.2.12, 6.3.2.17
   ATP + L-Glutamate + Dihydropteroate -> ADP + Phosphate + H+ + Dihydrofolate  (cytosol)

10. ATP:2-amino-4-hydroxy-6-hydroxymethyl-7,8-dihydropteridine (rxn02503), EC 2.7.6.3
   ATP + 6-hydroxymethyl dihydropterin -> AMP + 2-Amino-4-hydroxy-6-hydroxymethyl-7-8-dihydropteridinediphosphate  (cytosol)

11. 2-Amino-4-hydroxy-6-hydroxymethyl-7,8-dihydropteridine- (rxn02201), EC 2.5.1.15
   ABEE + 2-Amino-4-hydroxy-6-hydroxymethyl-7-8-dihydropteridinediphosphate -> PPi + Dihydropteroate  (cytosol)

12. chorismate:L-glutamine aminotransferase (rxn01257), EC 2.6.1.85
   L-Glutamine + Chorismate -> L-Glutamate + ADC  (cytosol)

13. Tetrahydrofolate:L-glutamate gamma-ligase (ADP-forming) (rxn00689), EC 6.3.2.17
   ATP + L-Glutamate + Tetrahydrofolate -> ADP + Phosphate + H+ + THF-L-glutamate  (cytosol)

14. 4-amino-4-deoxychorismate pyruvate-lyase (rxn03841), EC 4.1.3.38
   ADC -> Pyruvate + H+ + ABEE  (cytosol)

15. NADH:6,7-dihydropteridine oxidoreductase (rxn01313), EC 1.5.1.34
   NADH + H+ + Dihydrobiopterin -> NAD + Tetrahydrobiopterin  (cytosol)

16. NADPH:6,7-dihydropteridine oxidoreductase (rxn01314), EC 1.5.1.34
   NADPH + H+ + Dihydrobiopterin -> NADP + Tetrahydrobiopterin  (cytosol)